Transport, extracellular in Streptococcus agalactiae MRI Z1 023 (part 2 of 3)
Subsystem of AGORA2 Streptococcus agalactiae MRI Z1 023, a genome-scale metabolic model of Streptococcus agalactiae MRI Z1 023, version 2.01. It holds 472 reactions and 138 genes.

- Diclofenac [cytosol] => Diclofenac [extracellular space]. beta-glucuronidase reaction product export Diclofenac, no gene assigned.
- Di-N-Desethylamiodarone Glucuronide Conjugate (DDEA_Glc) [extracellular space] => Di-N-Desethylamiodarone Glucuronide Conjugate (DDEA_Glc) [cytosol]. transport of D-Glucuronate Di-N-Desethylamiodarone Glucuronide Conjugate (DDEA_Glc), encoded by 1154865.3.1861_58.peg.
- Di-N-Desethylamiodarone (DDEA) [cytosol] => Di-N-Desethylamiodarone (DDEA) [extracellular space]. beta-glucuronidase reaction product export Di-N-Desethylamiodarone (DDEA), no gene assigned.
- Desmethylastemozole Glucuronide [extracellular space] => Desmethylastemozole Glucuronide [cytosol]. transport of D-Glucuronate Desmethylastemozole Glucuronide, encoded by 1154865.3.1861_58.peg.
- Desmethylastemizole [cytosol] => Desmethylastemizole [extracellular space]. beta-glucuronidase reaction product export Desmethylastemizole, no gene assigned.
- ATP [cytosol] + Gemcitabine [extracellular space] + H2O [cytosol] => ADP [cytosol] + Gemcitabine [cytosol] + H+ [cytosol] + phosphate [cytosol]. Gemcitabine (2,2-difluorodeoxycytidine) Purine nucleoside ABC transporter, encoded by 1154865.3.1627_25.peg or 1154865.3.1628_24.peg or 1154865.3.1629_23.peg or 1154865.3.1630_22.peg or 1154865.3.1636_23.peg.
- 2,2-Difluorodeoxyuridine [cytosol] => 2,2-Difluorodeoxyuridine [extracellular space]. 2,2-Difluorodeoxyuridine export, encoded by 1154865.3.1627_25.peg or 1154865.3.1628_24.peg or 1154865.3.1629_23.peg or 1154865.3.1630_22.peg or 1154865.3.1636_23.peg.
- Digoxin 16-Glucuronide [extracellular space] => Digoxin 16-Glucuronide [cytosol]. transport of D-Glucuronate Digoxin 16-Glucuronide, encoded by 1154865.3.1861_58.peg.
- Digoxin [cytosol] => Digoxin [extracellular space]. beta-glucuronidase reaction product export Digoxin, no gene assigned.
- Deleobuvir Glucuronide [extracellular space] => Deleobuvir Glucuronide [cytosol]. transport of D-Glucuronate Deleobuvir Glucuronide, encoded by 1154865.3.1861_58.peg.
- Deleobuvir [cytosol] => Deleobuvir [extracellular space]. beta-glucuronidase reaction product export Deleobuvir, no gene assigned.
- 5-O-Desmethyl Donepezil [cytosol] => 5-O-Desmethyl Donepezil [extracellular space]. beta-glucuronidase reaction product export 5-O-Desmethyl Donepezil, no gene assigned.
- 6-O-Desmethyldonepezil [cytosol] => 6-O-Desmethyldonepezil [extracellular space]. beta-glucuronidase reaction product export 6-O-Desmethyldonepezil, no gene assigned.
- Donepezil Metabolite M11 [extracellular space] => Donepezil Metabolite M11 [cytosol]. transport of D-Glucuronate Donepezil Metabolite M11, encoded by 1154865.3.1861_58.peg.
- Donepezil Metabolite M12 [extracellular space] => Donepezil Metabolite M12 [cytosol]. transport of D-Glucuronate Donepezil Metabolite M12, encoded by 1154865.3.1861_58.peg.
- Donepezil Metabolite M13 [extracellular space] => Donepezil Metabolite M13 [cytosol]. transport of D-Glucuronate Donepezil Metabolite M13, encoded by 1154865.3.1861_58.peg.
- Donepezil Metabolite M14 [extracellular space] => Donepezil Metabolite M14 [cytosol]. transport of D-Glucuronate Donepezil Metabolite M14, encoded by 1154865.3.1861_58.peg.
- Donepezil Metabolite M9 [cytosol] => Donepezil Metabolite M9 [extracellular space]. beta-glucuronidase reaction product export Donepezil Metabolite M9, no gene assigned.
- Etravarine Dihydroxylated Glucuronide [extracellular space] => Etravarine Dihydroxylated Glucuronide [cytosol]. transport of D-Glucuronate Etravarine Dihydroxylated Glucuronide, encoded by 1154865.3.1861_58.peg.
- Etravarine Dihydroxylated (M4, M5, M6) [cytosol] => Etravarine Dihydroxylated (M4, M5, M6) [extracellular space]. beta-glucuronidase reaction product export Etravarine Dihydroxylated (M4  M5  M6), no gene assigned.
- Dihydroxyvoriconazole Glucuronide [extracellular space] => Dihydroxyvoriconazole Glucuronide [cytosol]. transport of D-Glucuronate Dihydroxyvoriconazole Glucuronide, encoded by 1154865.3.1861_58.peg.
- Dihydroxyvoriconazole [cytosol] => Dihydroxyvoriconazole [extracellular space]. beta-glucuronidase reaction product export Dihydroxyvoriconazole, no gene assigned.
- ATP [cytosol] + 2-deoxy-D-ribose [extracellular space] + H2O [cytosol] => ADP [cytosol] + 2-deoxy-D-ribose [cytosol] + H+ [cytosol] + phosphate [cytosol]. Deoxyribose transport via ABC system, encoded by SAG0141_RS116195 and SAG0141_RS116185 and SAG0141_RS116190 and SAG0141_RS116180.
- Dextrorphan O-Glucuronide [extracellular space] => Dextrorphan O-Glucuronide [cytosol]. transport of D-Glucuronate Dextrorphan O-Glucuronide, encoded by 1154865.3.1861_58.peg.
- Dextrorphan [cytosol] => Dextrorphan [extracellular space]. beta-glucuronidase reaction product export Dextrorphan, no gene assigned.
- H+ [extracellular space] + D-lactate [extracellular space] <=> H+ [cytosol] + D-lactate [cytosol]. D-Lactate Transport via Proton Symport, no gene assigned.
- Efavirenz Glucuronide [extracellular space] => Efavirenz Glucuronide [cytosol]. transport of D-Glucuronate Efavirenz Glucuronide, encoded by 1154865.3.1861_58.peg.
- Efavirenz [cytosol] => Efavirenz [extracellular space]. beta-glucuronidase reaction product export Efavirenz, no gene assigned.
- Eltrombopag Glucuronide (M2) [extracellular space] => Eltrombopag Glucuronide (M2) [cytosol]. transport of D-Glucuronate Eltrombopag Glucuronide (M2), encoded by 1154865.3.1861_58.peg.
- Eltrombopag M3 (Glucuronide Conjugate) [extracellular space] => Eltrombopag M3 (Glucuronide Conjugate) [cytosol]. transport of D-Glucuronate Eltrombopag M3 (Glucuronide Conjugate), encoded by 1154865.3.1861_58.peg.
- Eltrombopag M4 (Glucuronide Conjugate) [extracellular space] => Eltrombopag M4 (Glucuronide Conjugate) [cytosol]. transport of D-Glucuronate Eltrombopag M4 (Glucuronide Conjugate), encoded by 1154865.3.1861_58.peg.
- Eltrombopag [cytosol] => Eltrombopag [extracellular space]. beta-glucuronidase reaction product export Eltrombopag, no gene assigned.
- Estradiol c [cytosol] => Estradiol c [extracellular space]. beta-glucuronidase reaction product export estradiol, no gene assigned.
- 17beta-estradiol 3-glucosiduronic acid [extracellular space] => 17beta-estradiol 3-glucosiduronic acid [cytosol]. Transport of estradiol-17-glucuronide, encoded by 1154865.3.1861_58.peg.
- Estriol c [cytosol] => Estriol c [extracellular space]. beta-glucuronidase reaction product export estriol, no gene assigned.
- Estrone cytosol [cytosol] => Estrone cytosol [extracellular space]. beta-glucuronidase reaction product export estrone, no gene assigned.
- estrone 3-glucosiduronic acid [extracellular space] => estrone 3-glucosiduronic acid [cytosol]. Transport of Estrone-3-glucuronide, encoded by 1154865.3.1861_58.peg.
- Ethanol [extracellular space] + H+ [extracellular space] <=> Ethanol [cytosol] + H+ [cytosol]. ethanol reversible transport via proton symport, no gene assigned.
- Ezetimibe Glucuronide [extracellular space] => Ezetimibe Glucuronide [cytosol]. transport of D-Glucuronate Ezetimibe Glucuronide, encoded by 1154865.3.1861_58.peg.
- Ezetimibe [cytosol] => Ezetimibe [extracellular space]. beta-glucuronidase reaction product export Ezetimibe, no gene assigned.
- ATP [cytosol] + Fe2+ [extracellular space] + H2O [cytosol] => ADP [cytosol] + Fe2+ [cytosol] + H+ [cytosol] + phosphate [cytosol]. iron (II) transport via ABC system, no gene assigned.
- ATP [cytosol] + Fe3+ [extracellular space] + H2O [cytosol] => ADP [cytosol] + Fe3+ [cytosol] + H+ [cytosol] + phosphate [cytosol]. iron (III) transport via ABC system (EC 3.6.3.30), no gene assigned.
- ATP [cytosol] + Ferrichrome [extracellular space] + H2O [cytosol] => ADP [cytosol] + Ferrichrome [cytosol] + H+ [cytosol] + phosphate [cytosol]. Ferrichrome transport via ABC module, encoded by (unknown gene and SAG0141_RS113620 and unknown gene) or ((SAG0141_RS119325 or SAG0141_RS113630) and unknown genes.
- ATP [cytosol] + 2 Citrate [extracellular space] + Fe3+ [extracellular space] + H2O [cytosol] => ADP [cytosol] + 2 Citrate [cytosol] + Fe3+ [cytosol] + H+ [cytosol] + phosphate [cytosol]. iron (III) dicitrate transport via ABC system, encoded by SAG0141_RS113635.
- ATP [cytosol] + Folate [cytosol] + H2O [cytosol] => ADP [cytosol] + Folate [extracellular space] + H+ [cytosol] + phosphate [cytosol]. Folate Transport by ABCa11, encoded by 1154865.3.115_27.peg.
- Formate [extracellular space] <=> Formate [cytosol]. formate transport via diffusion, no gene assigned.
- D-Fructose [extracellular space] + Phosphoenolpyruvate [cytosol] => D-Fructose 1-phosphate [cytosol] + Pyruvate [cytosol]. D-fructose transport via PEP:Pyr PTS, encoded by SAG0141_RS112875 and SAG0141_RS119575 and SAG0141_RS119575 and SAG0141_RS119575 and unknown gene.
- fluvstatin-glucuronide [extracellular space] => fluvstatin-glucuronide [cytosol]. transport of D-Glucuronate fluvstatin-glucuronide, encoded by 1154865.3.1861_58.peg.
- des-isopropyl-dihydro-fluvastatin-tetranor-glucuronide [extracellular space] => des-isopropyl-dihydro-fluvastatin-tetranor-glucuronide [cytosol]. transport of D-Glucuronate des-isopropyl-dihydro-fluvastatin-tetranor-glucuronide, encoded by 1154865.3.1861_58.peg.
- des-isopropyl-dihydro-fluvastatin-tetranor [cytosol] => des-isopropyl-dihydro-fluvastatin-tetranor [extracellular space]. beta-glucuronidase reaction product export des-isopropyl-dihydro-fluvastatin-tetranor, no gene assigned.
- fluvastatin [cytosol] => fluvastatin [extracellular space]. beta-glucuronidase reaction product export fluvastatin, no gene assigned.
- galactitol [extracellular space] + Phosphoenolpyruvate [cytosol] => Galactitol 1-phosphate [cytosol] + Pyruvate [cytosol]. Galactitol transport via PEP:Pyr PTS, encoded by SAG0141_RS111305 and (SAG0141_RS111290 or SAG0141_RS111315) and unknown gene and (SAG0141_RS117435 or SAG0141_RS111310 or SAG0141_RS111295) and SAG0141_RS112875.
- ATP [cytosol] + D-Galactose [extracellular space] + H2O [cytosol] => ADP [cytosol] + D-Galactose [cytosol] + H+ [cytosol] + phosphate [cytosol]. D-galactose transport via ABC system (EC 3.6.3.17), no gene assigned.
- D-Glucosamine [extracellular space] + Phosphoenolpyruvate [cytosol] => D-Glucosamine 6-phosphate [cytosol] + Pyruvate [cytosol]. D-glucosamine transport via PEP:Pyr PTS, encoded by SAG0141_RS112875 and unknown gene.
- ATP [cytosol] + gamma-butyrobetaine [extracellular space] + H2O [cytosol] => ADP [cytosol] + gamma-butyrobetaine [cytosol] + H+ [cytosol] + phosphate [cytosol]. gbbtn[c] ABC transport, encoded by SAG0141_RS117395 and SAG0141_RS117395 and SAG0141_RS117400.
- glucuronide-conjugate of 3-methoxy-acetaminophen [extracellular space] => glucuronide-conjugate of 3-methoxy-acetaminophen [cytosol]. transport of D-Glucuronate glucuronide-conjugate of 3-methoxy-acetaminophen, encoded by 1154865.3.1861_58.peg.
- D-glucuronate [extracellular space] + H+ [extracellular space] <=> D-glucuronate [cytosol] + H+ [cytosol]. glucuronate transport in via proton symport, no gene assigned.
- ATP [cytosol] + D-glucose [extracellular space] + H2O [cytosol] => ADP [cytosol] + D-glucose [cytosol] + H+ [cytosol] + phosphate [cytosol]. D-glucose transport via ABC system (EC 3.6.3.17), encoded by unknown genes and SAG0141_RS111335) or SAG0141_RS117740.
- D-glucose [extracellular space] + Phosphoenolpyruvate [cytosol] => D-Glucose 6-phosphate [cytosol] + Pyruvate [cytosol]. D-glucose transport via PEP:Pyr PTS, encoded by unknown genes and SAG0141_RS112875 and unknown genes or (SAG0141_RS117900 and SAG0141_RS117900).
- ATP [cytosol] + L-glutamine [extracellular space] + H2O [cytosol] => ADP [cytosol] + L-glutamine [cytosol] + H+ [cytosol] + phosphate [cytosol]. L-glutamine transport via ABC system (EC 3.6.3.21), encoded by 1154865.3.464_24.peg.
- Galantamine Glucuronide [extracellular space] => Galantamine Glucuronide [cytosol]. transport of D-Glucuronate Galantamine Glucuronide, encoded by 1154865.3.1861_58.peg.
- Galantamine [cytosol] => Galantamine [extracellular space]. beta-glucuronidase reaction product export Galantamine, no gene assigned.
- L-glutamate [extracellular space] + H+ [extracellular space] <=> L-glutamate [cytosol] + H+ [cytosol]. L-glutamate transport via proton symport, reversible, no gene assigned.
- ATP [cytosol] + Glycyl-L-asparagine [extracellular space] + H2O [cytosol] => ADP [cytosol] + Glycyl-L-asparagine [cytosol] + H+ [cytosol] + phosphate [cytosol]. Glycyl-L-asparagine transport via ABC system, encoded by SAG0141_RS116020 or (SAG0141_RS116030 or SAG0141_RS118770) or (SAG0141_RS118775 or SAG0141_RS116025) or (SAG0141_RS113480 or SAG0141_RS116040).
- ATP [cytosol] + Glycyl-L-aspartate [extracellular space] + H2O [cytosol] => ADP [cytosol] + Glycyl-L-aspartate [cytosol] + H+ [cytosol] + phosphate [cytosol]. Glycyl-L-aspartate transport via ABC system, encoded by SAG0141_RS116020 or (SAG0141_RS118770 or SAG0141_RS116030) or (SAG0141_RS118775 or SAG0141_RS116025) or (SAG0141_RS113480 or SAG0141_RS116040).
- ATP [cytosol] + glycine betaine [extracellular space] + H2O [cytosol] => ADP [cytosol] + glycine betaine [cytosol] + H+ [cytosol] + phosphate [cytosol]. Glycine betaine transport via ABC system, encoded by (SAG0141_RS117400 and SAG0141_RS117395 and SAG0141_RS117395) or SAG0141_RS120640 or SAG0141_RS0110795 or SAG0141_RS117400.
- glycine betaine [extracellular space] + H+ [extracellular space] <=> glycine betaine [cytosol] + H+ [cytosol]. Glycine betaine transport via proton symport, reversible, encoded by SAG0141_RS114515.
- Glycerol 3-phosphate [extracellular space] + H+ [extracellular space] => Glycerol 3-phosphate [cytosol] + H+ [cytosol]. glycerol-3-phosphate transport in via proton symport irreversible, encoded by SAG0141_RS119110.
- ATP [cytosol] + Gly-Cys [extracellular space] + H2O [cytosol] => ADP [cytosol] + Gly-Cys [cytosol] + H+ [cytosol] + phosphate [cytosol]. Gly-Cys ABC transporter, encoded by SAG0141_RS116020 or (SAG0141_RS116030 or SAG0141_RS118770) or (SAG0141_RS118775 or SAG0141_RS116025) or (SAG0141_RS116040 or SAG0141_RS113480).
- Glycerol [cytosol] <=> Glycerol [extracellular space]. Glycerol Transport via Channel, encoded by SAG0141_RS119980 or SAG0141_RS118170.
- ATP [cytosol] + Glycyl-L-glutamine [extracellular space] + H2O [cytosol] => ADP [cytosol] + Glycyl-L-glutamine [cytosol] + H+ [cytosol] + phosphate [cytosol]. Glycyl-L-glutamine transport via ABC system, encoded by SAG0141_RS116020 or (SAG0141_RS116030 or SAG0141_RS118770) or (SAG0141_RS118775 or SAG0141_RS116025) or (SAG0141_RS116040 or SAG0141_RS113480).
- ATP [cytosol] + Glycyl-L-glutamate [extracellular space] + H2O [cytosol] => ADP [cytosol] + Glycyl-L-glutamate [cytosol] + H+ [cytosol] + phosphate [cytosol]. Glycyl-L-glutamate transport via ABC system, encoded by SAG0141_RS116020 or (SAG0141_RS116030 or SAG0141_RS118770) or (SAG0141_RS116025 or SAG0141_RS118775) or (SAG0141_RS116040 or SAG0141_RS113480).
- Glycylleucine [extracellular space] + H+ [extracellular space] => Glycylleucine [cytosol] + H+ [cytosol]. Transport of Glycylleucine by the Apical Pept1 Amino Acid Transporters, encoded by SAG0141_RS116020 or (SAG0141_RS118770 or SAG0141_RS116030) or (SAG0141_RS118775 or SAG0141_RS116025) or (SAG0141_RS113480 or SAG0141_RS116040).
- ATP [cytosol] + Glycyl-L-methionine [extracellular space] + H2O [cytosol] => ADP [cytosol] + Glycyl-L-methionine [cytosol] + H+ [cytosol] + phosphate [cytosol]. Glycyl-L-methionine transport via ABC system, encoded by SAG0141_RS116020 or (SAG0141_RS118770 or SAG0141_RS116030) or (SAG0141_RS116025 or SAG0141_RS118775) or (SAG0141_RS116040 or SAG0141_RS113480).
- ATP [cytosol] + Glycylphenylalanine [extracellular space] + H2O [cytosol] => ADP [cytosol] + Glycylphenylalanine [cytosol] + H+ [cytosol] + phosphate [cytosol]. Glycyl-L-phenylalanine transport via ABC system, encoded by SAG0141_RS116020 or (SAG0141_RS118770 or SAG0141_RS116030) or (SAG0141_RS116025 or SAG0141_RS118775) or (SAG0141_RS113480 or SAG0141_RS116040).
- ATP [cytosol] + Glycylproline [extracellular space] + H2O [cytosol] => ADP [cytosol] + Glycylproline [cytosol] + H+ [cytosol] + phosphate [cytosol]. Glycyl-L-proline transport via ABC system, encoded by SAG0141_RS116020 or (SAG0141_RS116030 or SAG0141_RS118770) or (SAG0141_RS116025 or SAG0141_RS118775) or (SAG0141_RS116040 or SAG0141_RS113480).
- ATP [cytosol] + Glycyl-L-tyrosine [extracellular space] + H2O [cytosol] => ADP [cytosol] + Glycyl-L-tyrosine [cytosol] + H+ [cytosol] + phosphate [cytosol]. Glycyl-L-tyrosine transport via ABC system, encoded by SAG0141_RS116020 or (SAG0141_RS116030 or SAG0141_RS118770) or (SAG0141_RS118775 or SAG0141_RS116025) or (SAG0141_RS113480 or SAG0141_RS116040).
- Gemfibrozil 1-O-Beta-Glucuronide [extracellular space] => Gemfibrozil 1-O-Beta-Glucuronide [cytosol]. transport of D-Glucuronate Gemfibrozil 1-O-Beta-Glucuronide, encoded by 1154865.3.1861_58.peg.
- M3 Glucuronide [extracellular space] => M3 Glucuronide [cytosol]. transport of D-Glucuronate M3 Glucuronide, encoded by 1154865.3.1861_58.peg.
- Gemfibrozil M3 (Benzoic Acid Metabolite) [cytosol] => Gemfibrozil M3 (Benzoic Acid Metabolite) [extracellular space]. beta-glucuronidase reaction product export Gemfibrozil M3 (Benzoic Acid Metabolite), no gene assigned.
- M2 Glucuronide [extracellular space] => M2 Glucuronide [cytosol]. transport of D-Glucuronate M2 Glucuronide, encoded by 1154865.3.1861_58.peg.
- Gemfibrozil M2 (Benzyl Alcohol Metabolite) [cytosol] => Gemfibrozil M2 (Benzyl Alcohol Metabolite) [extracellular space]. beta-glucuronidase reaction product export Gemfibrozil M2 (Benzyl Alcohol Metabolite), no gene assigned.
- M1 Glucuronide [extracellular space] => M1 Glucuronide [cytosol]. transport of D-Glucuronate M1 Glucuronide, encoded by 1154865.3.1861_58.peg.
- Gemfibrozil M1 (4-Ring Hydroxylated Metabolite) [cytosol] => Gemfibrozil M1 (4-Ring Hydroxylated Metabolite) [extracellular space]. beta-glucuronidase reaction product export Gemfibrozil M1 (4-Ring Hydroxylated Metabolite), no gene assigned.
- Gemfibrozil [cytosol] => Gemfibrozil [extracellular space]. beta-glucuronidase reaction product export Gemfibrozil, no gene assigned.
- glucuronide-thiomethyl-acetaminophen conjugate [extracellular space] => glucuronide-thiomethyl-acetaminophen conjugate [cytosol]. transport of D-Glucuronate glucuronide-thiomethyl-acetaminophen conjugate, encoded by 1154865.3.1861_58.peg.
- H2O [extracellular space] <=> H2O [cytosol]. H2O Transport via Diffusion, no gene assigned.
- ATP [cytosol] + H2O [cytosol] + Protoheme [extracellular space] => ADP [cytosol] + H+ [cytosol] + Protoheme [cytosol] + phosphate [cytosol]. Heme transport via ABC system (EC 3.6.3.41), no gene assigned.
- L-histidine [cytosol] <=> L-histidine [extracellular space]. Transport of L-Histidine by Y+ Transporter, encoded by 1154865.3.477_16.peg.
- 4-Amino-5-hydroxymethyl-2-methylpyrimidine [extracellular space] + ATP [cytosol] + H2O [cytosol] => 4-Amino-5-hydroxymethyl-2-methylpyrimidine [cytosol] + ADP [cytosol] + H+ [cytosol] + phosphate [cytosol]. Hydroxymethylpyrimidine transport via ABC, encoded by 1154865.3.1720_29.peg or 1154865.3.1721_26.peg.
- Hesperetin 3,7-Diglucuronide [extracellular space] => Hesperetin 3,7-Diglucuronide [cytosol]. transport of D-Glucuronate Hesperetin 3 7-Diglucuronide, encoded by 1154865.3.1861_58.peg.
- Hesperetin 3-O-Glucuronide 7-Sulfate [extracellular space] => Hesperetin 3-O-Glucuronide 7-Sulfate [cytosol]. transport of D-Glucuronate Hesperetin 3-O-Glucuronide 7-Sulfate, encoded by 1154865.3.1861_58.peg.
- Hesperetin 3-O-Sulfate [cytosol] => Hesperetin 3-O-Sulfate [extracellular space]. beta-glucuronidase reaction product export Hesperetin 3-O-Sulfate, no gene assigned.
- Hesperetin 7-O-Glucuronide 3-Sulfate [extracellular space] => Hesperetin 7-O-Glucuronide 3-Sulfate [cytosol]. transport of D-Glucuronate Hesperetin 7-O-Glucuronide 3-Sulfate, encoded by 1154865.3.1861_58.peg.
- Hesperetin 7-O-Sulfate [cytosol] => Hesperetin 7-O-Sulfate [extracellular space]. beta-glucuronidase reaction product export Hesperetin 7-O-Sulfate, no gene assigned.
- Hesperetin [cytosol] => Hesperetin [extracellular space]. beta-glucuronidase reaction product export Hesperetin, no gene assigned.
- ibuprofen acyl glucuronide [extracellular space] => ibuprofen acyl glucuronide [cytosol]. transport of D-Glucuronate ibuprofen acyl glucuronide, encoded by 1154865.3.1861_58.peg.
- ibuprofen-S [cytosol] => ibuprofen-S [extracellular space]. beta-glucuronidase reaction product export ibuprofen-S, no gene assigned.
- ATP [cytosol] + H2O [cytosol] + L-isoleucine [extracellular space] => ADP [cytosol] + H+ [cytosol] + L-isoleucine [cytosol] + phosphate [cytosol]. L-isoleucine transport via ABC system, encoded by 1154865.3.560_24.peg or 1154865.3.561_25.peg or 1154865.3.562_26.peg or 1154865.3.563_23.peg or 1154865.3.564_22.peg.
- H+ [extracellular space] + L-isoleucine [extracellular space] <=> H+ [cytosol] + L-isoleucine [cytosol]. L-isoleucine reversible transport via proton symport, encoded by SAG0141_RS118605 or SAG0141_RS118240.
- L-isoleucine [extracellular space] + Sodium [extracellular space] => L-isoleucine [cytosol] + Sodium [cytosol]. Transport of L-Isoleucine  via Sodium Symport, encoded by 1154865.3.615_27.peg.
- Indomethacin Glucuronide [extracellular space] => Indomethacin Glucuronide [cytosol]. transport of D-Glucuronate Indomethacin Glucuronide, encoded by 1154865.3.1861_58.peg.
- Indomethacin [cytosol] => Indomethacin [extracellular space]. beta-glucuronidase reaction product export Indomethacin, no gene assigned.
- Indanyl Glucuronide M1 [extracellular space] => Indanyl Glucuronide M1 [cytosol]. transport of D-Glucuronate Indanyl Glucuronide M1, encoded by 1154865.3.1861_58.peg.
- Indinavir [cytosol] => Indinavir [extracellular space]. beta-glucuronidase reaction product export Indinavir, no gene assigned.
- Isosorbide 5-Mononitrate 2-Beta-D-Glucuronide [extracellular space] => Isosorbide 5-Mononitrate 2-Beta-D-Glucuronide [cytosol]. transport of D-Glucuronate Isosorbide 5-Mononitrate 2-Beta-D-Glucuronide, encoded by 1154865.3.1861_58.peg.
- Isosorbide 5-Mononitrate [cytosol] => Isosorbide 5-Mononitrate [extracellular space]. beta-glucuronidase reaction product export Isosorbide 5-Mononitrate, no gene assigned.
- Ketoprofen Glucuronide [extracellular space] => Ketoprofen Glucuronide [cytosol]. transport of D-Glucuronate Ketoprofen Glucuronide, encoded by 1154865.3.1861_58.peg.
- Ketoprofen (2-(3-Benzoylphenyl)Propionic Acid) [cytosol] => Ketoprofen (2-(3-Benzoylphenyl)Propionic Acid) [extracellular space]. beta-glucuronidase reaction product export Ketoprofen (2-(3-Benzoylphenyl)Propionic Acid), no gene assigned.
- Lactose [extracellular space] + Phosphoenolpyruvate [cytosol] => Lactose 6-phosphate [cytosol] + Pyruvate [cytosol]. Lactose transport via PEP:Pyr PTS (EC 2.8.3.1), encoded by SAG0141_RS116580 or SAG0141_RS116575 or SAG0141_RS116580.
- ATP [cytosol] + H2O [cytosol] + L-leucine [extracellular space] => ADP [cytosol] + H+ [cytosol] + L-leucine [cytosol] + phosphate [cytosol]. L-leucine transport via ABC system, encoded by 1154865.3.560_24.peg or 1154865.3.561_25.peg or 1154865.3.562_26.peg or 1154865.3.563_23.peg or 1154865.3.564_22.peg.
- H+ [extracellular space] + L-leucine [extracellular space] <=> H+ [cytosol] + L-leucine [cytosol]. L-leucine reversible transport via proton symport, encoded by SAG0141_RS118605 or SAG0141_RS118240.
- L-leucine [extracellular space] + Sodium [extracellular space] => L-leucine [cytosol] + Sodium [cytosol]. Transport of L-Leucine via Sodium Symport, encoded by 1154865.3.615_27.peg.
- Losartan-E3174/ losartan-M6 [cytosol] => Losartan-E3174/ losartan-M6 [extracellular space]. beta-glucuronidase reaction product export Losartan-E3174/ losartan-M6, no gene assigned.
- Losartan-N1-glucuronide [extracellular space] => Losartan-N1-glucuronide [cytosol]. transport of D-Glucuronate Losartan-N1-glucuronide, encoded by 1154865.3.1861_58.peg.
- Losartan-M4 (glucuronide derivative) [extracellular space] => Losartan-M4 (glucuronide derivative) [cytosol]. transport of D-Glucuronate Losartan-M4 (glucuronide derivative), encoded by 1154865.3.1861_58.peg.
- Losartan-N2-glucuronide / Losartan-M7 [extracellular space] => Losartan-N2-glucuronide / Losartan-M7 [cytosol]. transport of D-Glucuronate Losartan-N2-glucuronide / Losartan-M7, encoded by 1154865.3.1861_58.peg.
- Losartan [cytosol] => Losartan [extracellular space]. beta-glucuronidase reaction product export Losartan, no gene assigned.
- H+ [extracellular space] + L-lysine [extracellular space] <=> H+ [cytosol] + L-lysine [cytosol]. L-lysine reversible transport via proton symport, encoded by 1154865.3.1049_25.peg.
- H+ [extracellular space] + L-lactate [extracellular space] <=> H+ [cytosol] + L-lactate [cytosol]. L-Lactate Reversible Transport via Proton Symport, no gene assigned.
- ATP [cytosol] + H2O [cytosol] + Maltohexaose [extracellular space] => ADP [cytosol] + H+ [cytosol] + Maltohexaose [cytosol] + phosphate [cytosol]. maltohexaose transport via ABC system, encoded by SAG0141_RS119085 or SAG0141_RS119080 or SAG0141_RS119090.
- ATP [cytosol] + H2O [cytosol] + maltotriose [extracellular space] => ADP [cytosol] + H+ [cytosol] + maltotriose [cytosol] + phosphate [cytosol]. Maltotriose transport via ABC system (EC 3.6.3), encoded by SAG0141_RS119085 and unknown gene and SAG0141_RS119080 and SAG0141_RS119090.
- ATP [cytosol] + H2O [cytosol] + Maltose [extracellular space] => ADP [cytosol] + H+ [cytosol] + Maltose [cytosol] + phosphate [cytosol]. maltose transport via ABC system (EC 3.6.3.19), encoded by (SAG0141_RS111335 and unknown genes or SAG0141_RS117740 or (SAG0141_RS119085 and SAG0141_RS119090 and SAG0141_RS119080).
- Maltose [extracellular space] + Phosphoenolpyruvate [cytosol] => Maltose 6-phosphate [cytosol] + Pyruvate [cytosol]. maltose transport via PEP:Pyr PTS, encoded by SAG0141_RS112875 and SAG0141_RS117900 and SAG0141_RS117900 and unknown gene.
- ATP [cytosol] + H2O [cytosol] + mannotriose (beta-1,4) [extracellular space] => ADP [cytosol] + H+ [cytosol] + mannotriose (beta-1,4) [cytosol] + phosphate [cytosol]. mannotriose transport via ABC transporter, no gene assigned.
- D-Mannose [extracellular space] + Phosphoenolpyruvate [cytosol] => D-Mannose 6-phosphate [cytosol] + Pyruvate [cytosol]. D-mannose transport via PEP:Pyr PTS, encoded by (SAG0141_RS114325 or SAG0141_RS117850) or (SAG0141_RS114315 and SAG0141_RS114320 and SAG0141_RS112875 and SAG0141_RS114315 and unknown gene).
- Midazolam-Glucuronide [extracellular space] => Midazolam-Glucuronide [cytosol]. transport of D-Glucuronate Midazolam-glucuronide, encoded by 1154865.3.1861_58.peg.
- Midazolam Glucuronide [extracellular space] => Midazolam Glucuronide [cytosol]. transport of D-Glucuronate Midazolam Glucuronide, encoded by 1154865.3.1861_58.peg.
- Midazolam [cytosol] => Midazolam [extracellular space]. beta-glucuronidase reaction product export Midazolam, no gene assigned.
- ATP [cytosol] + H2O [cytosol] + L-methionyl-L-alanine [extracellular space] => ADP [cytosol] + H+ [cytosol] + L-methionyl-L-alanine [cytosol] + phosphate [cytosol]. L-methionyl-L-alanine transport via ABC system, encoded by SAG0141_RS116020 or (SAG0141_RS116030 or SAG0141_RS118770) or (SAG0141_RS118775 or SAG0141_RS116025) or (SAG0141_RS116040 or SAG0141_RS113480).
- ATP [cytosol] + H2O [cytosol] + D-Methionine [extracellular space] => ADP [cytosol] + H+ [cytosol] + D-Methionine [cytosol] + phosphate [cytosol]. D-methionine transport via ABC system, encoded by (SAG0141_RS112655 or QOR44_RS03705 [WP_000735512.1] or SAG0141_RS113440 or SAG0141_RS118215) and unknown gene and (SAG0141_RS112650 or SAG0141_RS118230).
- ATP [cytosol] + H2O [cytosol] + L-Methionine Sulfoxide [extracellular space] => ADP [cytosol] + H+ [cytosol] + L-Methionine Sulfoxide [cytosol] + phosphate [cytosol]. L-methionine S-oxide transport via ABC system, encoded by (SAG0141_RS112655 or QOR44_RS03705 [WP_000735512.1] or SAG0141_RS113440 or SAG0141_RS118215) and unknown gene and (SAG0141_RS112650 or SAG0141_RS118230).
- ATP [cytosol] + H2O [cytosol] + L-methionine-R-sulfoxide [extracellular space] => ADP [cytosol] + H+ [cytosol] + L-methionine-R-sulfoxide [cytosol] + phosphate [cytosol]. L-methionine R-oxide transport via ABC system, encoded by (QOR44_RS03705 [WP_000735512.1] or SAG0141_RS112655 or SAG0141_RS113440 or SAG0141_RS118215) and unknown gene and (SAG0141_RS118230 or SAG0141_RS112650).
- ATP [cytosol] + H2O [cytosol] + L-methionine [extracellular space] => ADP [cytosol] + H+ [cytosol] + L-methionine [cytosol] + phosphate [cytosol]. L-methionine transport via ABC system, encoded by 1154865.3.1615_25.peg or 1154865.3.178_23.peg or 1154865.3.1781_25.peg or 1154865.3.1782_24.peg or 1154865.3.249_23.peg or 1154865.3.267_23.peg or 1154865.3.611_28.peg or 1154865.3.612_27.peg or 1154865.3.613_26.peg or 1154865.3.618_23.peg or 1154865.3.946_23.peg.
- Misonidazole Glucuronide [extracellular space] => Misonidazole Glucuronide [cytosol]. transport of D-Glucuronate Misonidazole Glucuronide, encoded by 1154865.3.1861_58.peg.
- Misonidazole [cytosol] => Misonidazole [extracellular space]. beta-glucuronidase reaction product export Misonidazole, no gene assigned.
- Menaquinone 7 [extracellular space] => Menaquinone 7 [cytosol]. Menaquinone secretion (menaquinone 7), no gene assigned.
- D-Mannitol [extracellular space] + Phosphoenolpyruvate [cytosol] => D-Mannitol 1-phosphate [cytosol] + Pyruvate [cytosol]. mannitol transport via PEP:Pyr PTS, encoded by unknown gene and SAG0141_RS112875 and unknown genes.
- ATP [cytosol] + H2O [cytosol] + Mn2+ [extracellular space] => ADP [cytosol] + H+ [cytosol] + Mn2+ [cytosol] + phosphate [cytosol]. manganese transport via ABC system (EC 3.6.3.35), encoded by unknown gene and SAG0141_RS118705 and SAG0141_RS118715 and SAG0141_RS118710.
- H+ [extracellular space] + Mn2+ [extracellular space] => H+ [cytosol] + Mn2+ [cytosol]. manganese transport in via proton symport, encoded by SAG0141_RS112510.
- Morphine 3-Glucuronide [extracellular space] => Morphine 3-Glucuronide [cytosol]. transport of D-Glucuronate Morphine 3-Glucuronide, encoded by 1154865.3.1861_58.peg.
- Morphine 6-Glucuronide [extracellular space] => Morphine 6-Glucuronide [cytosol]. transport of D-Glucuronate Morphine 6-Glucuronide, encoded by 1154865.3.1861_58.peg.
- Morphine [cytosol] => Morphine [extracellular space]. beta-glucuronidase reaction product export Morphine, no gene assigned.
- Metronidazole Beta-D-Glucuronide [extracellular space] => Metronidazole Beta-D-Glucuronide [cytosol]. transport of D-Glucuronate Metronidazole Beta-D-Glucuronide, encoded by 1154865.3.1861_58.peg.
- Metronidazole [cytosol] => Metronidazole [extracellular space]. beta-glucuronidase reaction product export Metronidazole, no gene assigned.
- ATP [cytosol] + H2O [cytosol] + Nicotinate [extracellular space] => ADP [cytosol] + H+ [cytosol] + Nicotinate [cytosol] + phosphate [cytosol]. Nicotinic acid transport in via ABC transporter, encoded by 1154865.3.583.peg.
- H+ [extracellular space] + Sodium [cytosol] <=> H+ [cytosol] + Sodium [extracellular space]. Sodium Proton Antiporter (H:Na Is 1:1), encoded by (SAG0141_RS117585 or SAG0141_RS113415) or ((SAG0141_RS117585 or SAG0141_RS113415) and unknown gene).
- Ammonium [extracellular space] <=> Ammonium [cytosol]. Transport of Ammonium ion (EC 3.2.1.18), no gene assigned.